# Fatty acid metabolism - Vibrio anguillarum 775
KEGG pathway van01212
Organism: Vibrio anguillarum 775 (Prokaryotes > Bacteria > other Gammaproteobacteria > Vibrio)
Projected from a reference pathway through KEGG orthologs, so not all of it need apply to this organism.
Class: Pathway map

## Fatty acid biosynthesis, elongation (module M00083, complete in this genome)
(1) Acetyl-[acyl-carrier protein] + Malonyl-[acyl-carrier protein] => Acetoacetyl-[acp]. Acetyl-[acyl-carrier protein] + Malonyl-[acyl-carrier protein] <=> Acetoacetyl-[acp] + CO2 + Acyl-carrier protein (R04355, EC 2.3.1.179, 2.3.1.41). Catalysed by 3-oxoacyl-[acyl-carrier-protein] synthase I: VAA_03270, VAA_03432; 3-oxoacyl-[acyl-carrier-protein] synthase II: VAA_03273, VAA_03341.
(2) Acetoacetyl-[acp] => (3R)-3-Hydroxybutanoyl-[acyl-carrier protein]. (3R)-3-Hydroxybutanoyl-[acyl-carrier protein] + NADP+ <=> Acetoacetyl-[acp] + NADPH + H+ (R04533, EC 1.1.1.100). Catalysed by 3-oxoacyl-[acyl-carrier protein] reductase: VAA_03272, VAA_03343.
(3) (3R)-3-Hydroxybutanoyl-[acyl-carrier protein] => But-2-enoyl-[acyl-carrier protein]. (3R)-3-Hydroxybutanoyl-[acyl-carrier protein] <=> But-2-enoyl-[acyl-carrier protein] + H2O (R04428, EC 4.2.1.59). Catalysed by 3-hydroxyacyl-[acyl-carrier protein] dehydratase / trans-2-decenoyl-[acyl-carrier protein] isomerase: VAA_01857; 3-hydroxyacyl-[acyl-carrier-protein] dehydratase: VAA_03566.
(4) But-2-enoyl-[acyl-carrier protein] => Butyryl-[acp]. Butyryl-[acp] + NAD+ <=> But-2-enoyl-[acyl-carrier protein] + NADH + H+ (R04429, EC 1.3.1.9). Catalysed by enoyl-[acyl-carrier protein] reductase / trans-2-enoyl-CoA reductase (NAD+): VAA_01501, VAA_3196.
(5) Butyryl-[acp] + Malonyl-[acyl-carrier protein] => 3-Oxohexanoyl-[acp]. Butyryl-[acp] + Malonyl-[acyl-carrier protein] <=> 3-Oxohexanoyl-[acp] + CO2 + Acyl-carrier protein (R04952, EC 2.3.1.179, 2.3.1.41). Catalysed by 3-oxoacyl-[acyl-carrier-protein] synthase I: VAA_03270, VAA_03432; 3-oxoacyl-[acyl-carrier-protein] synthase II: VAA_03273, VAA_03341.
(6) 3-Oxohexanoyl-[acp] => (3R)-3-Hydroxyhexanoyl-[acyl-carrier protein]. (3R)-3-Hydroxyhexanoyl-[acyl-carrier protein] + NADP+ <=> 3-Oxohexanoyl-[acp] + NADPH + H+ (R04953, EC 1.1.1.100). Catalysed by 3-oxoacyl-[acyl-carrier protein] reductase: VAA_03272, VAA_03343.
(7) (3R)-3-Hydroxyhexanoyl-[acyl-carrier protein] => trans-Hex-2-enoyl-[acp]. (3R)-3-Hydroxyhexanoyl-[acyl-carrier protein] <=> trans-Hex-2-enoyl-[acp] + H2O (R04954, EC 4.2.1.59). Catalysed by 3-hydroxyacyl-[acyl-carrier protein] dehydratase / trans-2-decenoyl-[acyl-carrier protein] isomerase: VAA_01857; 3-hydroxyacyl-[acyl-carrier-protein] dehydratase: VAA_03566.
(8) trans-Hex-2-enoyl-[acp] => Hexanoyl-[acp]. Hexanoyl-[acp] + NAD+ <=> trans-Hex-2-enoyl-[acp] + NADH + H+ (R04955, EC 1.3.1.9). Catalysed by enoyl-[acyl-carrier protein] reductase / trans-2-enoyl-CoA reductase (NAD+): VAA_01501, VAA_3196.
(9) Hexanoyl-[acp] + Malonyl-[acyl-carrier protein] => 3-Oxooctanoyl-[acp]. Hexanoyl-[acp] + Malonyl-[acyl-carrier protein] <=> 3-Oxooctanoyl-[acp] + CO2 + Acyl-carrier protein (R04957, EC 2.3.1.179, 2.3.1.41). Catalysed by 3-oxoacyl-[acyl-carrier-protein] synthase I: VAA_03270, VAA_03432; 3-oxoacyl-[acyl-carrier-protein] synthase II: VAA_03273, VAA_03341.
(10) 3-Oxooctanoyl-[acp] => (3R)-3-Hydroxyoctanoyl-[acyl-carrier protein]. (3R)-3-Hydroxyoctanoyl-[acyl-carrier protein] + NADP+ <=> 3-Oxooctanoyl-[acp] + NADPH + H+ (R04536, EC 1.1.1.100). Catalysed by 3-oxoacyl-[acyl-carrier protein] reductase: VAA_03272, VAA_03343.
(11) (3R)-3-Hydroxyoctanoyl-[acyl-carrier protein] => trans-Oct-2-enoyl-[acp]. (3R)-3-Hydroxyoctanoyl-[acyl-carrier protein] <=> trans-Oct-2-enoyl-[acp] + H2O (R04537, EC 4.2.1.59). Catalysed by 3-hydroxyacyl-[acyl-carrier protein] dehydratase / trans-2-decenoyl-[acyl-carrier protein] isomerase: VAA_01857; 3-hydroxyacyl-[acyl-carrier-protein] dehydratase: VAA_03566.
(12) trans-Oct-2-enoyl-[acp] => Octanoyl-[acp]. Octanoyl-[acp] + NAD+ <=> trans-Oct-2-enoyl-[acp] + NADH + H+ (R04958, EC 1.3.1.9). Catalysed by enoyl-[acyl-carrier protein] reductase / trans-2-enoyl-CoA reductase (NAD+): VAA_01501, VAA_3196.
(13) Octanoyl-[acp] + Malonyl-[acyl-carrier protein] => 3-Oxodecanoyl-[acp]. Octanoyl-[acp] + Malonyl-[acyl-carrier protein] <=> 3-Oxodecanoyl-[acp] + CO2 + Acyl-carrier protein (R04960, EC 2.3.1.179, 2.3.1.41). Catalysed by 3-oxoacyl-[acyl-carrier-protein] synthase I: VAA_03270, VAA_03432; 3-oxoacyl-[acyl-carrier-protein] synthase II: VAA_03273, VAA_03341.
(14) 3-Oxodecanoyl-[acp] => (3R)-3-Hydroxydecanoyl-[acyl-carrier protein]. (3R)-3-Hydroxydecanoyl-[acyl-carrier protein] + NADP+ <=> 3-Oxodecanoyl-[acp] + NADPH (R04534, EC 1.1.1.100). Catalysed by 3-oxoacyl-[acyl-carrier protein] reductase: VAA_03272, VAA_03343.
(15) (3R)-3-Hydroxydecanoyl-[acyl-carrier protein] => trans-Dec-2-enoyl-[acp]. (3R)-3-Hydroxydecanoyl-[acyl-carrier protein] <=> trans-Dec-2-enoyl-[acp] + H2O (R04535, EC 4.2.1.59). Catalysed by 3-hydroxyacyl-[acyl-carrier protein] dehydratase / trans-2-decenoyl-[acyl-carrier protein] isomerase: VAA_01857; 3-hydroxyacyl-[acyl-carrier-protein] dehydratase: VAA_03566.
(16) trans-Dec-2-enoyl-[acp] => Decanoyl-[acp]. Decanoyl-[acp] + NAD+ <=> trans-Dec-2-enoyl-[acp] + NADH + H+ (R04961, EC 1.3.1.9). Catalysed by enoyl-[acyl-carrier protein] reductase / trans-2-enoyl-CoA reductase (NAD+): VAA_01501, VAA_3196.
(17) Decanoyl-[acp] + Malonyl-[acyl-carrier protein] => 3-Oxododecanoyl-[acp]. Decanoyl-[acp] + Malonyl-[acyl-carrier protein] <=> 3-Oxododecanoyl-[acp] + CO2 + Acyl-carrier protein (R04963, EC 2.3.1.179, 2.3.1.41). Catalysed by 3-oxoacyl-[acyl-carrier-protein] synthase I: VAA_03270, VAA_03432; 3-oxoacyl-[acyl-carrier-protein] synthase II: VAA_03273, VAA_03341.
(18) 3-Oxododecanoyl-[acp] => (3R)-3-Hydroxydodecanoyl-[acyl-carrier protein]. (3R)-3-Hydroxydodecanoyl-[acyl-carrier protein] + NADP+ <=> 3-Oxododecanoyl-[acp] + NADPH + H+ (R04964, EC 1.1.1.100). Catalysed by 3-oxoacyl-[acyl-carrier protein] reductase: VAA_03272, VAA_03343.
(19) (3R)-3-Hydroxydodecanoyl-[acyl-carrier protein] => trans-Dodec-2-enoyl-[acp]. (3R)-3-Hydroxydodecanoyl-[acyl-carrier protein] <=> trans-Dodec-2-enoyl-[acp] + H2O (R04965, EC 4.2.1.59). Catalysed by 3-hydroxyacyl-[acyl-carrier protein] dehydratase / trans-2-decenoyl-[acyl-carrier protein] isomerase: VAA_01857; 3-hydroxyacyl-[acyl-carrier-protein] dehydratase: VAA_03566.
(20) trans-Dodec-2-enoyl-[acp] => Dodecanoyl-[acyl-carrier protein]. Dodecanoyl-[acyl-carrier protein] + NAD+ <=> trans-Dodec-2-enoyl-[acp] + NADH + H+ (R04724, EC 1.3.1.9). Catalysed by enoyl-[acyl-carrier protein] reductase / trans-2-enoyl-CoA reductase (NAD+): VAA_01501, VAA_3196.
(21) Dodecanoyl-[acyl-carrier protein] + Malonyl-[acyl-carrier protein] => 3-Oxotetradecanoyl-[acp]. Dodecanoyl-[acyl-carrier protein] + Malonyl-[acyl-carrier protein] <=> 3-Oxotetradecanoyl-[acp] + CO2 + Acyl-carrier protein (R04726, EC 2.3.1.179, 2.3.1.41). Catalysed by 3-oxoacyl-[acyl-carrier-protein] synthase I: VAA_03270, VAA_03432; 3-oxoacyl-[acyl-carrier-protein] synthase II: VAA_03273, VAA_03341.
(22) 3-Oxotetradecanoyl-[acp] => (3R)-3-Hydroxytetradecanoyl-[acyl-carrier protein]. (3R)-3-Hydroxytetradecanoyl-[acyl-carrier protein] + NADP+ <=> 3-Oxotetradecanoyl-[acp] + NADPH + H+ (R04566, EC 1.1.1.100). Catalysed by 3-oxoacyl-[acyl-carrier protein] reductase: VAA_03272, VAA_03343.
(23) (3R)-3-Hydroxytetradecanoyl-[acyl-carrier protein] => trans-Tetradec-2-enoyl-[acp]. (3R)-3-Hydroxytetradecanoyl-[acyl-carrier protein] <=> trans-Tetradec-2-enoyl-[acp] + H2O (R04568, EC 4.2.1.59). Catalysed by 3-hydroxyacyl-[acyl-carrier protein] dehydratase / trans-2-decenoyl-[acyl-carrier protein] isomerase: VAA_01857; 3-hydroxyacyl-[acyl-carrier-protein] dehydratase: VAA_03566.
(24) trans-Tetradec-2-enoyl-[acp] => Tetradecanoyl-[acp]. Tetradecanoyl-[acp] + NAD+ <=> trans-Tetradec-2-enoyl-[acp] + NADH + H+ (R04966, EC 1.3.1.9). Catalysed by enoyl-[acyl-carrier protein] reductase / trans-2-enoyl-CoA reductase (NAD+): VAA_01501, VAA_3196.
(25) Tetradecanoyl-[acp] + Malonyl-[acyl-carrier protein] => 3-Oxohexadecanoyl-[acp]. Tetradecanoyl-[acp] + Malonyl-[acyl-carrier protein] <=> 3-Oxohexadecanoyl-[acp] + CO2 + Acyl-carrier protein (R04968, EC 2.3.1.179, 2.3.1.41). Catalysed by 3-oxoacyl-[acyl-carrier-protein] synthase I: VAA_03270, VAA_03432; 3-oxoacyl-[acyl-carrier-protein] synthase II: VAA_03273, VAA_03341.
(26) 3-Oxohexadecanoyl-[acp] => (3R)-3-Hydroxypalmitoyl-[acyl-carrier protein]. (3R)-3-Hydroxypalmitoyl-[acyl-carrier protein] + NADP+ <=> 3-Oxohexadecanoyl-[acp] + NADPH + H+ (R04543, EC 1.1.1.100). Catalysed by 3-oxoacyl-[acyl-carrier protein] reductase: VAA_03272, VAA_03343.
(27) (3R)-3-Hydroxypalmitoyl-[acyl-carrier protein] => trans-Hexadec-2-enoyl-[acp]. (3R)-3-Hydroxypalmitoyl-[acyl-carrier protein] <=> trans-Hexadec-2-enoyl-[acp] + H2O (R04544, EC 4.2.1.59). Catalysed by 3-hydroxyacyl-[acyl-carrier protein] dehydratase / trans-2-decenoyl-[acyl-carrier protein] isomerase: VAA_01857; 3-hydroxyacyl-[acyl-carrier-protein] dehydratase: VAA_03566.
(28) trans-Hexadec-2-enoyl-[acp] => Hexadecanoyl-[acp]. Hexadecanoyl-[acp] + NAD+ <=> trans-Hexadec-2-enoyl-[acp] + NADH + H+ (R04969, EC 1.3.1.9). Catalysed by enoyl-[acyl-carrier protein] reductase / trans-2-enoyl-CoA reductase (NAD+): VAA_01501, VAA_3196.

## beta-Oxidation (module M00087, complete in this genome)
(1) Palmitoyl-CoA => trans-Hexadec-2-enoyl-CoA. Palmitoyl-CoA + FAD <=> trans-Hexadec-2-enoyl-CoA + FADH2 (R01279, EC 1.3.99.-). Catalysed by acyl-CoA dehydrogenase: VAA_03137, VAA_03548.
(2) trans-Hexadec-2-enoyl-CoA <=> (S)-3-Hydroxyhexadecanoyl-CoA. (S)-3-Hydroxyhexadecanoyl-CoA <=> trans-Hexadec-2-enoyl-CoA + H2O (R04738, EC 4.2.1.17). Catalysed by 3-hydroxyacyl-CoA dehydrogenase / enoyl-CoA hydratase / 3-hydroxybutyryl-CoA epimerase: VAA_02360; 3-hydroxyacyl-CoA dehydrogenase / enoyl-CoA hydratase / 3-hydroxybutyryl-CoA epimerase / enoyl-CoA isomerase: VAA_00818.
(3) (S)-3-Hydroxyhexadecanoyl-CoA <=> 3-Oxopalmitoyl-CoA. (S)-3-Hydroxyhexadecanoyl-CoA + NAD+ <=> 3-Oxopalmitoyl-CoA + NADH + H+ (R04737, EC 1.1.1.35). Catalysed by 3-hydroxyacyl-CoA dehydrogenase / enoyl-CoA hydratase / 3-hydroxybutyryl-CoA epimerase: VAA_02360; 3-hydroxyacyl-CoA dehydrogenase / enoyl-CoA hydratase / 3-hydroxybutyryl-CoA epimerase / enoyl-CoA isomerase: VAA_00818.
(4) 3-Oxopalmitoyl-CoA <=> Tetradecanoyl-CoA + Acetyl-CoA. Tetradecanoyl-CoA + Acetyl-CoA <=> CoA + 3-Oxopalmitoyl-CoA (R03991, EC 2.3.1.16). Catalysed by acetyl-CoA acyltransferase: VAA_00819, VAA_02362.
(5) Tetradecanoyl-CoA => trans-Tetradec-2-enoyl-CoA. Tetradecanoyl-CoA + FAD <=> trans-Tetradec-2-enoyl-CoA + FADH2 (R03990, EC 1.3.99.-). Catalysed by acyl-CoA dehydrogenase: VAA_03137, VAA_03548.
(6) trans-Tetradec-2-enoyl-CoA <=> (S)-3-Hydroxytetradecanoyl-CoA. (S)-3-Hydroxytetradecanoyl-CoA <=> trans-Tetradec-2-enoyl-CoA + H2O (R04740, EC 4.2.1.17). Catalysed by 3-hydroxyacyl-CoA dehydrogenase / enoyl-CoA hydratase / 3-hydroxybutyryl-CoA epimerase: VAA_02360; 3-hydroxyacyl-CoA dehydrogenase / enoyl-CoA hydratase / 3-hydroxybutyryl-CoA epimerase / enoyl-CoA isomerase: VAA_00818.
(7) (S)-3-Hydroxytetradecanoyl-CoA <=> 3-Oxotetradecanoyl-CoA. (S)-3-Hydroxytetradecanoyl-CoA + NAD+ <=> 3-Oxotetradecanoyl-CoA + NADH (R04739, EC 1.1.1.35). Catalysed by 3-hydroxyacyl-CoA dehydrogenase / enoyl-CoA hydratase / 3-hydroxybutyryl-CoA epimerase: VAA_02360; 3-hydroxyacyl-CoA dehydrogenase / enoyl-CoA hydratase / 3-hydroxybutyryl-CoA epimerase / enoyl-CoA isomerase: VAA_00818.
(8) 3-Oxotetradecanoyl-CoA <=> Lauroyl-CoA + Acetyl-CoA. Lauroyl-CoA + Acetyl-CoA <=> CoA + 3-Oxotetradecanoyl-CoA (R03858, EC 2.3.1.16). Catalysed by acetyl-CoA acyltransferase: VAA_00819, VAA_02362.
(9) Lauroyl-CoA => 2-trans-Dodecenoyl-CoA. Lauroyl-CoA + FAD <=> 2-trans-Dodecenoyl-CoA + FADH2 (R03857, EC 1.3.99.-). Catalysed by acyl-CoA dehydrogenase: VAA_03137, VAA_03548.
(10) 2-trans-Dodecenoyl-CoA <=> (S)-3-Hydroxydodecanoyl-CoA. (S)-3-Hydroxydodecanoyl-CoA <=> 2-trans-Dodecenoyl-CoA + H2O (R04170, EC 4.2.1.17). Catalysed by 3-hydroxyacyl-CoA dehydrogenase / enoyl-CoA hydratase / 3-hydroxybutyryl-CoA epimerase: VAA_02360; 3-hydroxyacyl-CoA dehydrogenase / enoyl-CoA hydratase / 3-hydroxybutyryl-CoA epimerase / enoyl-CoA isomerase: VAA_00818.
(11) (S)-3-Hydroxydodecanoyl-CoA <=> 3-Oxododecanoyl-CoA. (S)-3-Hydroxydodecanoyl-CoA + NAD+ <=> 3-Oxododecanoyl-CoA + NADH + H+ (R04741, EC 1.1.1.35). Catalysed by 3-hydroxyacyl-CoA dehydrogenase / enoyl-CoA hydratase / 3-hydroxybutyryl-CoA epimerase: VAA_02360; 3-hydroxyacyl-CoA dehydrogenase / enoyl-CoA hydratase / 3-hydroxybutyryl-CoA epimerase / enoyl-CoA isomerase: VAA_00818.
(12) 3-Oxododecanoyl-CoA <=> Decanoyl-CoA + Acetyl-CoA. Decanoyl-CoA + Acetyl-CoA <=> CoA + 3-Oxododecanoyl-CoA (R04742, EC 2.3.1.16). Catalysed by acetyl-CoA acyltransferase: VAA_00819, VAA_02362.
(13) Decanoyl-CoA => trans-Dec-2-enoyl-CoA. Decanoyl-CoA + FAD <=> trans-Dec-2-enoyl-CoA + FADH2 (R04754, EC 1.3.99.-). Catalysed by acyl-CoA dehydrogenase: VAA_03137, VAA_03548.
(14) trans-Dec-2-enoyl-CoA <=> (S)-Hydroxydecanoyl-CoA. (S)-Hydroxydecanoyl-CoA <=> trans-Dec-2-enoyl-CoA + H2O (R04744, EC 4.2.1.17). Catalysed by 3-hydroxyacyl-CoA dehydrogenase / enoyl-CoA hydratase / 3-hydroxybutyryl-CoA epimerase: VAA_02360; 3-hydroxyacyl-CoA dehydrogenase / enoyl-CoA hydratase / 3-hydroxybutyryl-CoA epimerase / enoyl-CoA isomerase: VAA_00818.
(15) (S)-Hydroxydecanoyl-CoA <=> 3-Oxodecanoyl-CoA. Reaction R04743. No gene is listed for this step.
(16) 3-Oxodecanoyl-CoA <=> Octanoyl-CoA + Acetyl-CoA. Octanoyl-CoA + Acetyl-CoA <=> CoA + 3-Oxodecanoyl-CoA (R03778, EC 2.3.1.16). Catalysed by acetyl-CoA acyltransferase: VAA_00819, VAA_02362.
(17) Octanoyl-CoA => trans-Oct-2-enoyl-CoA. Octanoyl-CoA + FAD <=> trans-Oct-2-enoyl-CoA + FADH2 (R03777, EC 1.3.99.-). Catalysed by acyl-CoA dehydrogenase: VAA_03137, VAA_03548.
(18) trans-Oct-2-enoyl-CoA <=> (S)-3-Hydroxyoctanoyl-CoA. (S)-3-Hydroxyoctanoyl-CoA <=> trans-Oct-2-enoyl-CoA + H2O (R04746, EC 4.2.1.17). Catalysed by 3-hydroxyacyl-CoA dehydrogenase / enoyl-CoA hydratase / 3-hydroxybutyryl-CoA epimerase: VAA_02360; 3-hydroxyacyl-CoA dehydrogenase / enoyl-CoA hydratase / 3-hydroxybutyryl-CoA epimerase / enoyl-CoA isomerase: VAA_00818.
(19) (S)-3-Hydroxyoctanoyl-CoA <=> 3-Oxooctanoyl-CoA. (S)-3-Hydroxyoctanoyl-CoA + NAD+ <=> 3-Oxooctanoyl-CoA + NADH + H+ (R04745, EC 1.1.1.35). Catalysed by 3-hydroxyacyl-CoA dehydrogenase / enoyl-CoA hydratase / 3-hydroxybutyryl-CoA epimerase: VAA_02360; 3-hydroxyacyl-CoA dehydrogenase / enoyl-CoA hydratase / 3-hydroxybutyryl-CoA epimerase / enoyl-CoA isomerase: VAA_00818.
(20) 3-Oxooctanoyl-CoA <=> Hexanoyl-CoA + Acetyl-CoA. Hexanoyl-CoA + Acetyl-CoA <=> CoA + 3-Oxooctanoyl-CoA (R04747, EC 2.3.1.16). Catalysed by acetyl-CoA acyltransferase: VAA_00819, VAA_02362.
(21) Hexanoyl-CoA => trans-Hex-2-enoyl-CoA. Hexanoyl-CoA + FAD <=> trans-Hex-2-enoyl-CoA + FADH2 (R04751, EC 1.3.99.-). Catalysed by acyl-CoA dehydrogenase: VAA_03137, VAA_03548.
(22) trans-Hex-2-enoyl-CoA <=> (S)-Hydroxyhexanoyl-CoA. (S)-Hydroxyhexanoyl-CoA <=> trans-Hex-2-enoyl-CoA + H2O (R04749, EC 4.2.1.17). Catalysed by 3-hydroxyacyl-CoA dehydrogenase / enoyl-CoA hydratase / 3-hydroxybutyryl-CoA epimerase: VAA_02360; 3-hydroxyacyl-CoA dehydrogenase / enoyl-CoA hydratase / 3-hydroxybutyryl-CoA epimerase / enoyl-CoA isomerase: VAA_00818.
(23) (S)-Hydroxyhexanoyl-CoA <=> 3-Oxohexanoyl-CoA. (S)-Hydroxyhexanoyl-CoA + NAD+ <=> 3-Oxohexanoyl-CoA + NADH + H+ (R04748, EC 1.1.1.35). Catalysed by 3-hydroxyacyl-CoA dehydrogenase / enoyl-CoA hydratase / 3-hydroxybutyryl-CoA epimerase: VAA_02360; 3-hydroxyacyl-CoA dehydrogenase / enoyl-CoA hydratase / 3-hydroxybutyryl-CoA epimerase / enoyl-CoA isomerase: VAA_00818.
(24) 3-Oxohexanoyl-CoA <=> Butanoyl-CoA + Acetyl-CoA. Acetyl-CoA + Butanoyl-CoA <=> CoA + 3-Oxohexanoyl-CoA (R01177, EC 2.3.1.16). Catalysed by acetyl-CoA acyltransferase: VAA_00819, VAA_02362.
(25) Butanoyl-CoA <=> Crotonoyl-CoA. Butanoyl-CoA + FAD <=> FADH2 + Crotonoyl-CoA (R01175, EC 1.3.99.-). Catalysed by acyl-CoA dehydrogenase: VAA_03137, VAA_03548.
(26) Crotonoyl-CoA <=> (S)-3-Hydroxybutanoyl-CoA. (S)-3-Hydroxybutanoyl-CoA <=> Crotonoyl-CoA + H2O (R03026, EC 4.2.1.17). Catalysed by 3-hydroxyacyl-CoA dehydrogenase / enoyl-CoA hydratase / 3-hydroxybutyryl-CoA epimerase: VAA_02360; 3-hydroxyacyl-CoA dehydrogenase / enoyl-CoA hydratase / 3-hydroxybutyryl-CoA epimerase / enoyl-CoA isomerase: VAA_00818.
(27) (S)-3-Hydroxybutanoyl-CoA <=> Acetoacetyl-CoA. (S)-3-Hydroxybutanoyl-CoA + NAD+ <=> Acetoacetyl-CoA + NADH + H+ (R01975, EC 1.1.1.35). Catalysed by 3-hydroxyacyl-CoA dehydrogenase / enoyl-CoA hydratase / 3-hydroxybutyryl-CoA epimerase: VAA_02360; 3-hydroxyacyl-CoA dehydrogenase / enoyl-CoA hydratase / 3-hydroxybutyryl-CoA epimerase / enoyl-CoA isomerase: VAA_00818.
(28) Acetoacetyl-CoA <=> Acetyl-CoA. 2 Acetyl-CoA <=> CoA + Acetoacetyl-CoA (R00238, EC 2.3.1.16). Catalysed by acetyl-CoA acyltransferase: VAA_00819, VAA_02362.

## Fatty acid biosynthesis, initiation (module M00082, complete in this genome)
(1) Acetyl-CoA => Malonyl-CoA. ATP + Acetyl-CoA + HCO3- <=> ADP + Orthophosphate + Malonyl-CoA (R00742, EC 6.4.1.2). Catalysed by acetyl-CoA carboxylase, biotin carboxylase subunit: VAA_02544; acetyl-CoA carboxylase carboxyl transferase subunit alpha: VAA_03561; acetyl-CoA carboxylase carboxyl transferase subunit beta: VAA_02096; acetyl-CoA carboxylase biotin carboxyl carrier protein: VAA_02545.
(2) Malonyl-CoA => Malonyl-[acyl-carrier protein]. Malonyl-CoA + Acyl-carrier protein <=> CoA + Malonyl-[acyl-carrier protein] (R01626, EC 2.3.1.39). Catalysed by [acyl-carrier-protein] S-malonyltransferase: VAA_03344.
(3) From the substrate of step 1: Acetyl-CoA => Acetyl-[acyl-carrier protein]. Reaction R01624. No gene is listed for this step.
(4) Acetyl-[acyl-carrier protein] + Malonyl-[acyl-carrier protein] => Acetoacetyl-[acp]. Reaction R04355 (VAA_03270, VAA_03432, VAA_03273, VAA_03341), as in step 1 of module M00083.
* Alternative to steps 3-4: Acetyl-CoA + Malonyl-[acyl-carrier protein] => Acetoacetyl-[acp]. Acetyl-CoA + Malonyl-[acyl-carrier protein] <=> Acetoacetyl-[acp] + CoA + CO2 (R10707, EC 2.3.1.180). Catalysed by 3-oxoacyl-[acyl-carrier-protein] synthase III: VAA_01534, VAA_03345.

## Further reactions
* Hexadecanoic acid => Palmitoyl-CoA. ATP + Hexadecanoic acid + CoA <=> AMP + Palmitoyl-CoA + Diphosphate (R01280, EC 6.2.1.3). Catalysed by long-chain-fatty-acid---CoA ligase: VAA_02330, VAA_03297, VAA_03659, VAA_03797.
* Hexadecanoyl-[acp] => 3-Oxostearoyl-[acp]. Hexadecanoyl-[acp] + Malonyl-[acyl-carrier protein] <=> 3-Oxostearoyl-[acp] + Acyl-carrier protein + CO2 (R07762, EC 2.3.1.179, 2.3.1.41). Catalysed by 3-oxoacyl-[acyl-carrier-protein] synthase I: VAA_03270, VAA_03432; 3-oxoacyl-[acyl-carrier-protein] synthase II: VAA_03273, VAA_03341.
* 3-Oxostearoyl-[acp] => (3R)-3-Hydroxyoctadecanoyl-[acyl-carrier protein]. 3-Oxostearoyl-[acp] + NADPH + H+ <=> (3R)-3-Hydroxyoctadecanoyl-[acyl-carrier protein] + NADP+ (R07763, EC 1.1.1.100). Catalysed by 3-oxoacyl-[acyl-carrier protein] reductase: VAA_03272, VAA_03343.
* (3R)-3-Hydroxyoctadecanoyl-[acyl-carrier protein] => (2E)-Octadecenoyl-[acp]. (3R)-3-Hydroxyoctadecanoyl-[acyl-carrier protein] <=> (2E)-Octadecenoyl-[acp] + H2O (R07764, EC 2.3.1.-, 4.2.1.-). Catalysed by 3-hydroxyacyl-[acyl-carrier-protein] dehydratase: VAA_03566.
* Links Stearoyl-CoA and Oleoyl-CoA. Stearoyl-CoA + 2 Ferrocytochrome b5 + Oxygen + 2 H+ <=> Oleoyl-CoA + 2 Ferricytochrome b5 + 2 H2O (R02222, EC 1.14.19.1). Catalysed by stearoyl-CoA desaturase (Delta-9 desaturase): VAA_01061.

## Modules complete in this genome
* beta-Oxidation, acyl-CoA synthesis (M00086)
* Fatty acid biosynthesis, initiation (M00082)
* Fatty acid biosynthesis, elongation (M00083)
* beta-Oxidation (M00087)

## Related pathways
* Citrate cycle (TCA cycle)
